Alanine and aspartate metabolism in Streptococcus pneumoniae AP200
Subsystem of AGORA2 Streptococcus pneumoniae AP200, a genome-scale metabolic model of Streptococcus pneumoniae AP200, version 2.01. It holds 9 reactions and 14 genes.

1. L-alanine dehydrogenase (ALAD_L), EC 1.4.1.1
   L-alanine + H2O + NAD+ => H+ + NADH + Ammonium + Pyruvate  (cytosol)
   Genes: 574093.3.1041.peg or 574093.3.1042.peg or 574093.3.1043.peg

2. Alanine Racemase (ALAR), EC 5.1.1.1
   L-alanine <=> D-alanine  (cytosol)
   Genes: 574093.3.1810.peg

3. D-alanine--D-alanine ligase (EC 6.3.2.4) (ALAALA)
   2 D-alanine + ATP => ADP + D-Alanyl-D-alanine + H+ + phosphate  (cytosol)

4. Argininosuccinate Lyase (ARGSL), EC 4.3.2.1
   N(omega)-(L-Arginino)succinate <=> L-arginine + Fumarate  (cytosol)
   Genes: 574093.3.108_25.peg or 574093.3.166_26.peg

5. Argininosuccinate Synthase (ARGSS), EC 6.3.4.5
   L-aspartate + ATP + L-citrulline => AMP + N(omega)-(L-Arginino)succinate + H+ + Diphosphate  (cytosol)
   Genes: 574093.3.165_23.peg

6. Asparagine Synthase (Glutamine-Hydrolysing) (ASNS1), EC 6.3.5.4
   L-aspartate + ATP + L-glutamine + H2O => AMP + L-asparagine + L-glutamate + H+ + Diphosphate  (cytosol)
   Genes: 574093.3.205_11.peg or 574093.3.206_11.peg or 574093.3.207_11.peg or 574093.3.210_11.peg

7. L-Asparagine Amidohydrolase / Cyanoamino Acid Metabolism / Nitrogen Metabolism Ec:3.5.1.1 Ec:3.5.1.38 (r0127)
   L-asparagine + H2O => L-aspartate + Ammonium  (cytosol)
   Genes: 574093.3.2120_15.peg

8. asparagine synthetase (ASNS2), EC 6.3.1.1
   L-aspartate + ATP + Ammonium => AMP + L-asparagine + H+ + Diphosphate  (cytosol)
   Genes: 574093.3.2091.peg

9. Aspartate Transaminase (ASPTA), EC 2.6.1.1
   2-Oxoglutarate + L-aspartate <=> L-glutamate + Oxaloacetate  (cytosol)
   Genes: 574093.3.1655.peg

Genes: 574093.3.1041.peg, 574093.3.1042.peg, 574093.3.1043.peg, 574093.3.1810.peg, 574093.3.108_25.peg, 574093.3.166_26.peg, 574093.3.165_23.peg, 574093.3.205_11.peg, 574093.3.206_11.peg, 574093.3.207_11.peg, 574093.3.210_11.peg, 574093.3.2091.peg, 574093.3.1655.peg, 574093.3.2120_15.peg